One subsystem of akk_GCF_018847135.1 (Zhangjyfree/fast-mic-manuscript), a genome-scale metabolic model of an organism or community that the file does not name: 3 reactions and 1 gene.

reaction | equation | compartment | EC | gene rule | PMID
N-Acetylneuraminate pyruvate-lyase (N-acetyl-D-mannosamine-forming) | Neu5Ac <=> Pyruvate + N-Acetyl-D-mannosamine | cytosol | 4.1.3.3 | NZ_CP072025_1_2252 | -
N-Acetylneuraminate pyruvate-lyase (N-acetyl-D-mannosamine-forming) | 5-acetamido-3,5-dideoxy-D-glycero-alpha-D-galacto-non-2-ulopyranosonate <=> Pyruvate + N-Acetyl-D-mannosamine | cytosol | 4.1.3.3 | NZ_CP072025_1_2252 | -
N-Acetylneuraminate pyruvate-lyase (N-acetyl-D-mannosamine-forming) | 5-acetamido-3,5-dideoxy-D-glycero-beta-D-galacto-non-2-ulopyranosonate <=> Pyruvate + N-Acetyl-D-mannosamine | cytosol | 4.1.3.3 | NZ_CP072025_1_2252 | -

Subsystem: N-acetylneuraminate and N-acetylmannosamine degradation I